Glutamate metabolism in Escherichia coli str. K-12 substr. MG1655
Subsystem of EX_glc__D_e10.0-EX_gthrd_e16.67Context_Model (extrevaro/e-merlin), a genome-scale metabolic model of Escherichia coli str. K-12 substr. MG1655. It holds 3 reactions and 4 genes.
The model file names no subsystems; reactions are grouped by the subsystem or pathway that their identifiers have in BiGG, VMH, KEGG or MetaCyc, so a group may be only a fragment of its pathway.

1. Glutamine synthetase, EC 6.3.1.2
   ATP C10H12N5O13P3 + L-Glutamate + Ammonium → ADP C10H12N5O10P2 + L-Glutamine + H+ + Phosphate  (cytosol)
   Genes: puuA [b1297] or glnA [b3870]

2. Glutamate dehydrogenase (NADP), EC 1.4.1.13, 1.4.1.3, 1.4.1.4
   L-Glutamate + H2O + Nicotinamide adenine dinucleotide phosphate ⇌ 2-Oxoglutarate + H+ + Nicotinamide adenine dinucleotide phosphate - reduced + Ammonium  (cytosol)
   Genes: gdhA [b1761]

3. Glutaminase, EC 1.4.1.13, 1.4.7.1, 3.5.1.2
   L-Glutamine + H2O → L-Glutamate + Ammonium  (periplasm)
   Genes: ansB [b2957]